A KEGG organism pathway
Organism: Adlercreutzia hattorii (Prokaryotes > Bacteria > Actinomycetota > Adlercreutzia) (part 3 of 4)
Derived from the reference map by orthology, which does not show that the pathway is active here.

[Reaction sequence 41 (genes listed for only part of it)]
8. 4-Amino-5-hydroxymethyl-2-methylpyrimidine diphosphate + 2-(2-Carboxy-4-methylthiazol-5-yl)ethyl phosphate <=> Thiamin monophosphate. 4-Amino-5-hydroxymethyl-2-methylpyrimidine diphosphate + 2-(2-Carboxy-4-methylthiazol-5-yl)ethyl phosphate <=> Thiamin monophosphate + Diphosphate + CO2 (R10712, EC 2.5.1.3). Catalysed by thiamine-phosphate pyrophosphorylase: cydA.
9. Thiamin monophosphate <=> Thiamin diphosphate. Reaction R00617. No gene is listed for this step.

[Reaction sequence 42 (genes listed for only part of it)]
1. UDP <=> dUDP. Reaction R02018. No gene is listed for this step.
2. dUDP <=> dUTP. ATP + dUDP <=> ADP + dUTP (R02331, EC 2.7.4.6). Catalysed by nucleoside-diphosphate kinase: ndk.
3. dUTP <=> dUMP. dUTP + H2O <=> dUMP + Diphosphate (R02100, EC 3.6.1.23). Catalysed by dUTP diphosphatase: dut (ADCFC_12890).
4. dUMP <=> dTMP. 5,10-Methylenetetrahydrofolate + dUMP + NADPH + H+ <=> Tetrahydrofolate + dTMP + NADP+ (R06613, EC 2.1.1.148). Catalysed by thymidylate synthase (FAD): thyX (ADCFC_09980).
5. dTMP <=> dTDP. ATP + dTMP <=> ADP + dTDP (R02094, EC 2.7.4.9). Catalysed by dTMP kinase: hynA-1 (ADCFC_10150).
6. dTDP <=> dTTP. ATP + dTDP <=> ADP + dTTP (R02093, EC 2.7.4.6). Catalysed by nucleoside-diphosphate kinase: ndk.

[Reaction sequence 43 (genes listed for only part of it)]
1. ADP <=> dADP. Reaction R02017. No gene is listed for this step.
2. dADP <=> dATP. ATP + dADP <=> ADP + dATP (R01137, EC 2.7.4.6). Catalysed by nucleoside-diphosphate kinase: ndk.
3. New starting compound: GDP <=> dGDP. Reaction R02019. No gene is listed for this step.
4. dGDP <=> dGTP. ATP + dGDP <=> ADP + dGTP (R01857, EC 2.7.4.6). Catalysed by nucleoside-diphosphate kinase: ndk.
5. New starting compound: CDP <=> dCDP. Reaction R02024. No gene is listed for this step.
6. dCDP <=> dCTP. ATP + dCDP <=> ADP + dCTP (R02326, EC 2.7.4.6). Catalysed by nucleoside-diphosphate kinase: ndk.
7. New starting compound: UDP <=> dUDP. Reaction R02018. No gene is listed for this step.
8. dUDP <=> dUTP. Reaction R02331 (ndk), as in step 2 of reaction sequence 42.

[Reaction sequence 44 (genes listed for only part of it)]
1. Acetyl-CoA <=> Malonyl-CoA. ATP + Acetyl-CoA + HCO3- <=> ADP + Orthophosphate + Malonyl-CoA (R00742, EC 6.4.1.2). Catalysed by acetyl-CoA carboxylase, biotin carboxylase subunit: arcA_4 (ADCFC_17730).
2. Malonyl-CoA <=> Malonyl-[acyl-carrier protein]. Malonyl-CoA + Acyl-carrier protein <=> CoA + Malonyl-[acyl-carrier protein] (R01626, EC 2.3.1.39). Catalysed by [acyl-carrier-protein] S-malonyltransferase: ADCFC_19560.
3. From the substrate of step 1: Acetyl-CoA <=> Acetyl-[acyl-carrier protein]. Reaction R01624. No gene is listed for this step.
4. Acetyl-[acyl-carrier protein] + Malonyl-[acyl-carrier protein] <=> Acetoacetyl-[acp]. Reaction R04355 (fabF), as in step 1 of reaction sequence 1.
  Alternative to steps 3-4: Acetyl-CoA + Malonyl-[acyl-carrier protein] <=> Acetoacetyl-[acp]. Acetyl-CoA + Malonyl-[acyl-carrier protein] <=> Acetoacetyl-[acp] + CoA + CO2 (R10707, EC 2.3.1.180). Catalysed by 3-oxoacyl-[acyl-carrier-protein] synthase III: fabH (ADCFC_19580).

[Reaction sequence 45]
1. Dimethylallyl diphosphate + Isopentenyl diphosphate <=> Geranyl diphosphate. Dimethylallyl diphosphate + Isopentenyl diphosphate <=> Diphosphate + Geranyl diphosphate (R01658, EC 2.5.1.1). Catalysed by geranylgeranyl diphosphate synthase, type I: ADCFC_20620.
2. Geranyl diphosphate + Isopentenyl diphosphate <=> trans,trans-Farnesyl diphosphate. Geranyl diphosphate + Isopentenyl diphosphate <=> Diphosphate + trans,trans-Farnesyl diphosphate (R02003, EC 2.5.1.10). Catalysed by geranylgeranyl diphosphate synthase, type I: ADCFC_20620.
3. trans,trans-Farnesyl diphosphate + Isopentenyl diphosphate <=> Geranylgeranyl diphosphate. trans,trans-Farnesyl diphosphate + Isopentenyl diphosphate <=> Diphosphate + Geranylgeranyl diphosphate (R02061, EC 2.5.1.29). Catalysed by geranylgeranyl diphosphate synthase, type I: ADCFC_20620.

[Reaction sequence 46 (genes listed for only part of it)]
1. L-Methionine <=> S-Adenosyl-L-methionine. Orthophosphate + Diphosphate + S-Adenosyl-L-methionine <=> ATP + L-Methionine + H2O (R00177, EC 2.5.1.6). Catalysed by S-adenosylmethionine synthetase: ADCFC_02090, ADCFC_11530.
2. S-Adenosyl-L-methionine <=> S-Adenosyl-L-homocysteine. S-Adenosyl-L-methionine + DNA cytosine <=> S-Adenosyl-L-homocysteine + 5-Methylcytosine in DNA (R04858, EC 2.1.1.37). Catalysed by DNA (cytosine-5)-methyltransferase 1: ADCFC_01770.
3. S-Adenosyl-L-homocysteine <=> L-Homocysteine. S-Adenosyl-L-homocysteine + H2O <=> Adenosine + L-Homocysteine (R00192, EC 3.13.2.1). Catalysed by adenosylhomocysteinase: pyrH (ADCFC_02110), atpC (ADCFC_14760).
4. L-Serine + L-Homocysteine <=> L-Cystathionine. Reaction R01290. No gene is listed for this step.

[Reaction sequence 47 (genes listed for only part of it)]
1. Pyruvate <=> (R)-2-Methylmalate. Reaction R07399. No gene is listed for this step.
2. (R)-2-Methylmalate <=> 2-Methylmaleate. (R)-2-Methylmalate <=> 2-Methylmaleate + H2O (R03896, EC 4.2.1.35). Catalysed by 3-isopropylmalate/(R)-2-methylmalate dehydratase large subunit: leuC; 3-isopropylmalate/(R)-2-methylmalate dehydratase small subunit: ADCFC_20590.
3. 2-Methylmaleate <=> D-erythro-3-Methylmalate. 2-Methylmaleate + H2O <=> D-erythro-3-Methylmalate (R03898, EC 4.2.1.35). Catalysed by 3-isopropylmalate/(R)-2-methylmalate dehydratase large subunit: leuC; 3-isopropylmalate/(R)-2-methylmalate dehydratase small subunit: ADCFC_20590.
4. D-erythro-3-Methylmalate <=> 2-Oxobutanoate. 2-Oxobutanoate + CO2 + NADH + H+ <=> D-erythro-3-Methylmalate + NAD+ (R00994, EC 1.1.1.85). Catalysed by 3-isopropylmalate dehydrogenase: torD.

[Reaction sequence 48]
1. Nitrate <=> Nitrite. Nitrite + Acceptor + H2O <=> Nitrate + Reduced acceptor (R00798, EC 1.7.99.-). Catalysed by nitrate reductase (cytochrome): ADCFC_18370; nitrate reductase (cytochrome), electron transfer subunit: fabH (ADCFC_18360). Alternatively: 2 Ferrocytochrome + Nitrate <=> 2 Ferricytochrome + Nitrite + H2O (R03071, EC 1.9.6.1). Catalysed by nitrate reductase (cytochrome): ADCFC_18370.
2. Nitrite <=> Ammonia. Ammonia + 2 H2O + 6 Ferricytochrome c <=> Nitrite + 6 Ferrocytochrome c + 6 H+ (R05712, EC 1.7.2.2). Catalysed by nitrite reductase (cytochrome c-552): fabG_2 (ADCFC_18330).

[Reaction sequence 49 (genes listed for only part of it)]
1. D-Glucose 1-phosphate <=> dTDP-glucose. dTTP + D-Glucose 1-phosphate <=> Diphosphate + dTDP-glucose (R02328, EC 2.7.7.24). Catalysed by glucose-1-phosphate thymidylyltransferase: rfbA (ADCFC_15490), aroC (ADCFC_16710).
2. dTDP-glucose <=> dTDP-4-oxo-6-deoxy-D-glucose. dTDP-glucose <=> dTDP-4-oxo-6-deoxy-D-glucose + H2O (R06513, EC 4.2.1.46). Catalysed by dTDP-glucose 4,6-dehydratase: rfbB (ADCFC_15410), dmsB_4 (ADCFC_16630).
3. dTDP-4-oxo-6-deoxy-D-glucose <=> dTDP-4-amino-4,6-dideoxy-D-galactose. dTDP-4-amino-4,6-dideoxy-D-galactose + 2-Oxoglutarate <=> dTDP-4-oxo-6-deoxy-D-glucose + L-Glutamate (R04438, EC 2.6.1.59). Catalysed by dTDP-4-amino-4,6-dideoxygalactose transaminase: b3791 (ADCFC_16590).
4. dTDP-4-amino-4,6-dideoxy-D-galactose <=> dTDP-4-acetamido-4,6-dideoxy-alpha-D-galactose. Reaction R10142. No gene is listed for this step.

[Further reactions]
  Palmitoyl-CoA <=> trans-Hexadec-2-enoyl-CoA. Palmitoyl-CoA + FAD <=> trans-Hexadec-2-enoyl-CoA + FADH2 (R01279, EC 1.3.8.7). Catalysed by acyl-CoA dehydrogenase: miaB (ADCFC_11620).
  Tetradecanoyl-CoA <=> trans-Tetradec-2-enoyl-CoA. Tetradecanoyl-CoA + FAD <=> trans-Tetradec-2-enoyl-CoA + FADH2 (R03990, EC 1.3.8.7). Catalysed by acyl-CoA dehydrogenase: miaB.
  Lauroyl-CoA <=> 2-trans-Dodecenoyl-CoA. Lauroyl-CoA + FAD <=> 2-trans-Dodecenoyl-CoA + FADH2 (R03857, EC 1.3.8.7). Catalysed by acyl-CoA dehydrogenase: miaB.
  Decanoyl-CoA <=> trans-Dec-2-enoyl-CoA. Decanoyl-CoA + FAD <=> trans-Dec-2-enoyl-CoA + FADH2 (R04754, EC 1.3.8.7). Catalysed by acyl-CoA dehydrogenase: miaB.
  Octanoyl-CoA <=> trans-Oct-2-enoyl-CoA. Octanoyl-CoA + FAD <=> trans-Oct-2-enoyl-CoA + FADH2 (R03777, EC 1.3.8.7). Catalysed by acyl-CoA dehydrogenase: miaB.
  Hexanoyl-CoA <=> trans-Hex-2-enoyl-CoA. Hexanoyl-CoA + FAD <=> trans-Hex-2-enoyl-CoA + FADH2 (R04751, EC 1.3.8.1, 1.3.8.7). Catalysed by butyryl-CoA dehydrogenase: ADCFC_13920; acyl-CoA dehydrogenase: miaB.
  Butanoyl-CoA <=> Crotonoyl-CoA. Butanoyl-CoA + FAD <=> FADH2 + Crotonoyl-CoA (R01175, EC 1.3.8.1, 1.3.8.7). Catalysed by butyryl-CoA dehydrogenase: ADCFC_13920; acyl-CoA dehydrogenase: miaB.
  2-Oxoglutarate <=> L-Glutamate. L-Glutamate + NADP+ + H2O <=> 2-Oxoglutarate + Ammonia + NADPH + H+ (R00248, EC 1.4.1.4). Catalysed by glutamate dehydrogenase (NADP+): gdhA (ADCFC_13010), gdhA (ADCFC_14220).
  6-(Hydroxymethyl)-7,8-dihydropterin <=> Dihydropteroate. 6-(Hydroxymethyl)-7,8-dihydropterin + 4-Aminobenzoate <=> Dihydropteroate + H2O (R03066, EC 2.5.1.15). Catalysed by dihydropteroate synthase: ADCFC_07250.
  6-Hydroxymethyl-7,8-dihydropterin diphosphate <=> Dihydropteroate. 6-Hydroxymethyl-7,8-dihydropterin diphosphate + 4-Aminobenzoate <=> Diphosphate + Dihydropteroate (R03067, EC 2.5.1.15). Catalysed by dihydropteroate synthase: ADCFC_07250.
  Dihydropteroate <=> Dihydrofolate. ATP + Dihydropteroate + L-Glutamate <=> ADP + Orthophosphate + Dihydrofolate (R02237, EC 6.3.2.12, 6.3.2.17). Catalysed by dihydrofolate synthase / folylpolyglutamate synthase: rplK (ADCFC_08020).
  5'-Methylthioadenosine <=> S-Methyl-5-thio-D-ribose 1-phosphate. 5'-Methylthioadenosine + Orthophosphate <=> Adenine + S-Methyl-5-thio-D-ribose 1-phosphate (R01402, EC 2.4.2.28). Catalysed by purine-nucleoside/S-methyl-5'-thioadenosine phosphorylase / adenosine deaminase: ADCFC_09520.
  S-Methyl-5-thio-D-ribose 1-phosphate <=> S-Methyl-5-thio-D-ribulose 1-phosphate (R04420, EC 5.3.1.23). Catalysed by methylthioribose-1-phosphate isomerase: pyrD (ADCFC_11210).
  CTP + D-Ribitol 5-phosphate <=> CDP-ribitol. CTP + D-Ribitol 5-phosphate <=> Diphosphate + CDP-ribitol (R02921, EC 2.7.7.40). Catalysed by D-ribitol-5-phosphate cytidylyltransferase: ADCFC_17190.
  L-2-Aminoadipate <=> 2-Oxoadipate. L-2-Aminoadipate + 2-Oxoglutarate <=> 2-Oxoadipate + L-Glutamate (R01939, EC 2.6.1.39). Catalysed by 2-aminoadipate transaminase: ADCFC_01640, ADCFC_22620.
  L-Glutamate <=> L-Glutamyl-tRNA(Glu). tRNA(Glu) + L-Glutamate + ATP <=> L-Glutamyl-tRNA(Glu) + Diphosphate + AMP (R05578, EC 6.1.1.17). Catalysed by glutamyl-tRNA synthetase: dapA (ADCFC_11500), ADCFC_13080.
  L-Glutamyl-tRNA(Glu) <=> (S)-4-Amino-5-oxopentanoate. L-Glutamyl-tRNA(Glu) + NADPH + H+ <=> (S)-4-Amino-5-oxopentanoate + tRNA(Glu) + NADP+ (R04109, EC 1.2.1.70). Catalysed by glutamyl-tRNA reductase: dmsB_3 (ADCFC_16440).
  Protoporphyrin <=> Heme. Protoporphyrin + Fe2+ <=> Heme + 2 H+ (R00310, EC 4.98.1.1). Catalysed by protoporphyrin/coproporphyrin ferrochelatase: ndk (ADCFC_13340).
  2-Phosphoglycolate <=> Glycolate. 2-Phosphoglycolate + H2O <=> Glycolate + Orthophosphate (R01334, EC 3.1.3.18). Catalysed by phosphoglycolate phosphatase: ADCFC_09850.
  Glyoxylate + L-Glutamate <=> 2-Oxoglutarate + Glycine. Glycine + 2-Oxoglutarate <=> Glyoxylate + L-Glutamate (R00372, EC 2.6.1.-). Catalysed by 2-aminoadipate transaminase: ADCFC_01640, ADCFC_22620.
  Glyoxylate <=> Glycine. L-Alanine + Glyoxylate <=> Pyruvate + Glycine (R00369, EC 2.6.1.-). Catalysed by 2-aminoadipate transaminase: ADCFC_01640, ADCFC_22620.
  Guanosine <=> alpha-D-Ribose 1-phosphate. Guanosine + Orthophosphate <=> Guanine + alpha-D-Ribose 1-phosphate (R02147, EC 2.4.2.1). Catalysed by purine-nucleoside phosphorylase: pgsA (ADCFC_11970); purine-nucleoside/S-methyl-5'-thioadenosine phosphorylase / adenosine deaminase: ADCFC_09520.
  2-Methoxy-6-all-trans-polyprenyl-1,4-benzoquinol <=> 5-Methoxy-2-methyl-3-(all-trans-polyprenyl)benzene-1,4-diol. S-Adenosyl-L-methionine + 2-Methoxy-6-all-trans-polyprenyl-1,4-benzoquinol <=> S-Adenosyl-L-homocysteine + 5-Methoxy-2-methyl-3-(all-trans-polyprenyl)benzene-1,4-diol (R09737, EC 2.1.1.201). Catalysed by demethylmenaquinone methyltransferase / 2-methoxy-6-polyprenyl-1,4-benzoquinol methylase: ubiE.
  Phenylacetic acid <=> Phenylacetyl-CoA. ATP + Phenylacetic acid + CoA <=> AMP + Diphosphate + Phenylacetyl-CoA (R02539, EC 6.2.1.30). Catalysed by phenylacetate-CoA ligase: rnpA (ADCFC_00030), comM (ADCFC_13090), ADCFC_13160, ADCFC_15750.
  Coproporphyrin III <=> Fe-coproporphyrin III. Fe-coproporphyrin III + 2 H+ <=> Coproporphyrin III + Fe2+ (R11329, EC 4.99.1.9). Catalysed by protoporphyrin/coproporphyrin ferrochelatase: ndk.
  Nicotinate D-ribonucleotide <=> Deamino-NAD+. ATP + Nicotinate D-ribonucleotide <=> Diphosphate + Deamino-NAD+ (R03005, EC 2.7.7.18). Catalysed by nicotinate-nucleotide adenylyltransferase: ADCFC_10810.
  Oxaloacetate + Propanoyl-CoA <=> 2-Methylcitrate. 2-Methylcitrate + CoA <=> Propanoyl-CoA + Oxaloacetate + H2O (R00931, EC 2.3.3.5). Catalysed by 2-methylcitrate synthase: ADCFC_22940.
  (Z)-But-2-ene-1,2,3-tricarboxylate <=> (2S,3R)-3-Hydroxybutane-1,2,3-tricarboxylate. (2S,3R)-3-Hydroxybutane-1,2,3-tricarboxylate <=> (Z)-But-2-ene-1,2,3-tricarboxylate + H2O (R04425, EC 4.2.1.99). Catalysed by aconitate hydratase A / 2-methylisocitrate dehydratase: ADCFC_04780.
  L-Leucine <=> 4-Methyl-2-oxopentanoate. L-Leucine + 2-Oxoglutarate <=> 4-Methyl-2-oxopentanoate + L-Glutamate (R01090, EC 2.6.1.42). Catalysed by branched-chain amino acid aminotransferase: ADCFC_21570.
  3-Methylbutanoyl-CoA <=> 3-Methylcrotonyl-CoA. 3-Methylbutanoyl-CoA + FAD <=> 3-Methylcrotonyl-CoA + FADH2 (R04095, EC 1.3.8.7). Catalysed by acyl-CoA dehydrogenase: miaB.
  Oxaloacetate <=> L-Aspartate. L-Aspartate + 2-Oxoglutarate <=> Oxaloacetate + L-Glutamate (R00355, EC 2.6.1.1). Catalysed by aspartate aminotransferase: engB (ADCFC_20110).
  Anthraniloyl-CoA <=> 2-Methylquinolin-4-ol. Anthraniloyl-CoA + 2 Malonyl-CoA <=> 2-Methylquinolin-4-ol + 3 CO2 + 3 CoA (R12049, EC 2.3.1.-). Catalysed by acyl carrier protein: ADCFC_08050.
  L-2-Amino-6-oxoheptanedioate <=> meso-2,6-Diaminoheptanedioate. meso-2,6-Diaminoheptanedioate + NADP+ + H2O <=> L-2-Amino-6-oxoheptanedioate + Ammonia + NADPH + H+ (R02755, EC 1.4.1.16). Catalysed by diaminopimelate dehydrogenase: ADCFC_19510.
  Acetate <=> Acetyl-CoA. ATP + Acetate + CoA <=> AMP + Diphosphate + Acetyl-CoA (R00235, EC 6.2.1.1). Catalysed by acetyl-CoA synthetase: ileS (ADCFC_12160), ADCFC_12230.
  D-Glucose 1-phosphate <=> UDP-glucose. UTP + D-Glucose 1-phosphate <=> Diphosphate + UDP-glucose (R00289, EC 2.7.7.9). Catalysed by UTP--glucose-1-phosphate uridylyltransferase: ADCFC_18140.
  5,10-Methylenetetrahydrofolate <=> 5-Methyltetrahydrofolate. 5-Methyltetrahydrofolate + NAD+ <=> 5,10-Methylenetetrahydrofolate + NADH + H+ (R07168, EC 1.5.1.54). Catalysed by methylenetetrahydrofolate reductase (NADH): metF (ADCFC_03900).
  2-Oxo-3-hydroxy-4-phosphobutanoate <=> O-Phospho-4-hydroxy-L-threonine. O-Phospho-4-hydroxy-L-threonine + 2-Oxoglutarate <=> 2-Oxo-3-hydroxy-4-phosphobutanoate + L-Glutamate (R05085, EC 2.6.1.52). Catalysed by phosphoserine aminotransferase: ADCFC_14080.
  Fumarate <=> Succinate. Fumarate + Coenzyme M + Coenzyme B <=> Succinate + Coenzyme M 7-mercaptoheptanoylthreonine-phosphate heterodisulfide (R10660, EC 1.3.4.1). Catalysed by fumarate reductase (CoM/CoB) subunit A: ADCFC_08680, ADCFC_08710.
  Adenosine <=> Inosine. Adenosine + H2O <=> Inosine + Ammonia (R01560, EC 3.5.4.4). Catalysed by purine-nucleoside/S-methyl-5'-thioadenosine phosphorylase / adenosine deaminase: ADCFC_09520.
  Inosine <=> Hypoxanthine. Inosine + Orthophosphate <=> Hypoxanthine + alpha-D-Ribose 1-phosphate (R01863, EC 2.4.2.1). Catalysed by purine-nucleoside phosphorylase: pgsA; purine-nucleoside/S-methyl-5'-thioadenosine phosphorylase / adenosine deaminase: ADCFC_09520.
  Thiamin monophosphate <=> Thiamine. Thiamin monophosphate + H2O <=> Thiamine + Orthophosphate (R02135, EC 3.1.3.100). Catalysed by ribosome biogenesis GTPase / thiamine phosphate phosphatase: rsgA (ADCFC_22730).
  Thiamine <=> Thiamin diphosphate. ATP + Thiamine <=> AMP + Thiamin diphosphate (R00619, EC 2.7.6.2). Catalysed by thiamine pyrophosphokinase: ADCFC_09620.
  2-trans,6-trans-Farnesal <=> Farnesoic acid. 2-trans,6-trans-Farnesal + NAD+ + H2O <=> Farnesoic acid + NADH + H+ (R08146, EC 1.2.1.3). Catalysed by aldehyde dehydrogenase (NAD+): ADCFC_02520.
  Dethiobiotin <=> Biotin. Dethiobiotin + Sulfur donor + 2 S-Adenosyl-L-methionine + 2 e- + 2 H+ <=> Biotin + 2 L-Methionine + 2 5'-Deoxyadenosine (R01078, EC 2.8.1.6). Catalysed by biotin synthase: ADCFC_00720.
  7,8-Dihydroneopterin 3'-triphosphate <=> 6-Pyruvoyltetrahydropterin. 7,8-Dihydroneopterin 3'-triphosphate <=> 6-Pyruvoyltetrahydropterin + Triphosphate (R04286, EC 4.2.3.12). Catalysed by 6-pyruvoyltetrahydropterin/6-carboxytetrahydropterin synthase: ADCFC_08150.
  Ammonia <=> L-Glutamine. ATP + L-Glutamate + Ammonia <=> ADP + Orthophosphate + L-Glutamine (R00253, EC 6.3.1.2). Catalysed by glutamine synthetase: glnA (ADCFC_10660), ADCFC_22110.
  L-Tyrosine <=> 3-(4-Hydroxyphenyl)pyruvate. L-Tyrosine + 2-Oxoglutarate <=> 3-(4-Hydroxyphenyl)pyruvate + L-Glutamate (R00734, EC 2.6.1.1, 2.6.1.9). Catalysed by histidinol-phosphate aminotransferase: ADCFC_10400, ADCFC_16830; aspartate aminotransferase: engB.
  Propanoyl-CoA <=> Propenoyl-CoA. Electron-transferring flavoprotein + Propanoyl-CoA <=> Reduced electron-transferring flavoprotein + Propenoyl-CoA (R04432, EC 1.3.8.1). Catalysed by butyryl-CoA dehydrogenase: ADCFC_13920.
  GTP <=> (8S)-3',8-Cyclo-7,8-dihydroguanosine 5'-triphosphate. GTP + S-Adenosyl-L-methionine + Reduced acceptor <=> (8S)-3',8-Cyclo-7,8-dihydroguanosine 5'-triphosphate + 5'-Deoxyadenosine + L-Methionine + Acceptor (R09394, EC 4.1.99.22). Catalysed by GTP 3',8-cyclase: ADCFC_09810.
  (8S)-3',8-Cyclo-7,8-dihydroguanosine 5'-triphosphate <=> Precursor Z. (8S)-3',8-Cyclo-7,8-dihydroguanosine 5'-triphosphate + H2O <=> Precursor Z + Diphosphate (R11372, EC 4.6.1.17). Catalysed by cyclic pyranopterin monophosphate synthase: ADCFC_09820.
  Adenylated molybdopterin <=> Molybdoenzyme molybdenum cofactor. Adenylated molybdopterin + Molybdate <=> Molybdoenzyme molybdenum cofactor + AMP + H2O (R09735, EC 2.10.1.1). Catalysed by molybdopterin molybdotransferase: moeA (ADCFC_07970).
  L-Serine <=> Pyruvate. L-Serine <=> Pyruvate + Ammonia (R00220, EC 4.3.1.17). Catalysed by L-serine dehydratase: ADCFC_08390.
  3-Aminopropanal <=> beta-Alanine. 3-Aminopropanal + NAD+ + H2O <=> beta-Alanine + NADH + H+ (R00904, EC 1.2.1.3). Catalysed by aldehyde dehydrogenase (NAD+): ADCFC_02520.
  L-Glutamate + L-Cysteine <=> gamma-L-Glutamyl-L-cysteine. ATP + L-Glutamate + L-Cysteine <=> ADP + Orthophosphate + gamma-L-Glutamyl-L-cysteine (R00894, EC 6.3.2.2). Catalysed by glutamate---cysteine ligase: secY (ADCFC_07740).
  Decaprenol phosphate + UDP-N-acetyl-D-glucosamine <=> GlcNAc-pyrophosphoryldecaprenol. UDP-N-acetyl-D-glucosamine + Decaprenol phosphate <=> UMP + GlcNAc-pyrophosphoryldecaprenol (R12075, EC 2.7.8.35). Catalysed by UDP-GlcNAc:undecaprenyl-phosphate/decaprenyl-phosphate GlcNAc-1-phosphate transferase: ADCFC_17310.
  N4-Acetylaminobutanal <=> 4-Acetamidobutanoate. N4-Acetylaminobutanal + NAD+ + H2O <=> 4-Acetamidobutanoate + NADH + H+ (R05050, EC 1.2.1.3). Catalysed by aldehyde dehydrogenase (NAD+): ADCFC_02520.
  L-Arginine <=> Guanidinoacetate. L-Arginine + Glycine <=> L-Ornithine + Guanidinoacetate (R00565, EC 2.1.4.1). Catalysed by glycine amidinotransferase: ADCFC_20140, arcC-1 (ADCFC_20190).
  2,5-Dioxopentanoate <=> 2-Oxoglutarate. 2,5-Dioxopentanoate + NADP+ + H2O <=> 2-Oxoglutarate + NADPH + H+ (R00264, EC 1.2.1.3). Catalysed by aldehyde dehydrogenase (NAD+): ADCFC_02520.
  (S)-1-Pyrroline-5-carboxylate <=> L-Proline. L-Proline + NAD+ <=> (S)-1-Pyrroline-5-carboxylate + NADH + H+ (R01248, EC 1.5.1.2). Catalysed by pyrroline-5-carboxylate reductase: proC.
  Prephenate <=> Phenylpyruvate. Prephenate <=> Phenylpyruvate + H2O + CO2 (R01373, EC 4.2.1.51). Catalysed by prephenate dehydratase: ADCFC_11340.
  Phenylpyruvate <=> L-Phenylalanine. L-Phenylalanine + 2-Oxoglutarate <=> Phenylpyruvate + L-Glutamate (R00694, EC 2.6.1.1, 2.6.1.9). Catalysed by histidinol-phosphate aminotransferase: ADCFC_10400, ADCFC_16830; aspartate aminotransferase: engB.
  Prephenate <=> 3-(4-Hydroxyphenyl)pyruvate. Prephenate + NAD+ <=> 3-(4-Hydroxyphenyl)pyruvate + CO2 + NADH + H+ (R01728, EC 1.3.1.12). Catalysed by prephenate dehydrogenase: tyrA (ADCFC_15180).
  Choline phosphate <=> CDP-choline. CTP + Choline phosphate <=> Diphosphate + CDP-choline (R01890, EC 2.7.7.15). Catalysed by choline-phosphate cytidylyltransferase: ADCFC_16840.
  Phosphatidate <=> CDP-diacylglycerol. CTP + Phosphatidate <=> Diphosphate + CDP-diacylglycerol (R01799, EC 2.7.7.41). Catalysed by phosphatidate cytidylyltransferase: ADCFC_03340.
  Fe-coproporphyrin III <=> Heme. Fe-coproporphyrin III + 2 S-Adenosyl-L-methionine <=> Heme + 2 CO2 + 2 5'-Deoxyadenosine + 2 L-Methionine (R12002, EC 1.3.98.6). Catalysed by AdoMet-dependent heme synthase: ADCFC_16430.
  L-Arogenate <=> L-Phenylalanine. L-Arogenate <=> L-Phenylalanine + H2O + CO2 (R00691, EC 4.2.1.51). Catalysed by prephenate dehydratase: ADCFC_11340.
  D-Ribose 5-phosphate <=> 5-Phospho-alpha-D-ribose 1-diphosphate. ATP + D-Ribose 5-phosphate <=> AMP + 5-Phospho-alpha-D-ribose 1-diphosphate (R01049, EC 2.7.6.1). Catalysed by ribose-phosphate pyrophosphokinase: ADCFC_08100.
  D-Ribose 5-phosphate + D-Glyceraldehyde 3-phosphate + L-Glutamine <=> Pyridoxal phosphate. D-Ribose 5-phosphate + D-Glyceraldehyde 3-phosphate + L-Glutamine <=> Pyridoxal phosphate + L-Glutamate + 3 H2O + Orthophosphate (R10089, EC 4.3.3.6). Catalysed by pyridoxal 5'-phosphate synthase pdxS subunit: ADCFC_19890; pyridoxal 5'-phosphate synthase pdxT subunit: ADCFC_19900.
  Malonyl-[acyl-carrier protein] + Hexadecanoyl-[acp] <=> 3-Oxostearoyl-[acp]. Hexadecanoyl-[acp] + Malonyl-[acyl-carrier protein] <=> 3-Oxostearoyl-[acp] + Acyl-carrier protein + CO2 (R07762, EC 2.3.1.179). Catalysed by 3-oxoacyl-[acyl-carrier-protein] synthase II: fabF.
  3-Oxostearoyl-[acp] <=> (3R)-3-Hydroxyoctadecanoyl-[acyl-carrier protein]. 3-Oxostearoyl-[acp] + NADPH + H+ <=> (3R)-3-Hydroxyoctadecanoyl-[acyl-carrier protein] + NADP+ (R07763, EC 1.1.1.100). Catalysed by 3-oxoacyl-[acyl-carrier protein] reductase: fabG_2.
  (3R)-3-Hydroxyoctadecanoyl-[acyl-carrier protein] <=> (2E)-Octadecenoyl-[acp]. (3R)-3-Hydroxyoctadecanoyl-[acyl-carrier protein] <=> (2E)-Octadecenoyl-[acp] + H2O (R07764, EC 2.3.1.-, 4.2.1.-). Catalysed by 3-hydroxyacyl-[acyl-carrier-protein] dehydratase: ADCFC_19530.
  (2E)-Octadecenoyl-[acp] <=> Octadecanoyl-[acyl-carrier protein]. (2E)-Octadecenoyl-[acp] + NADH + H+ <=> Octadecanoyl-[acyl-carrier protein] + NAD+ (R07765, EC 1.3.1.9). Catalysed by enoyl-[acyl-carrier protein] reductase II: thrC.
  CoA <=> Acyl-carrier protein. CoA + Apo-[acyl-carrier protein] <=> Adenosine 3',5'-bisphosphate + Acyl-carrier protein (R01625, EC 2.7.8.7). Catalysed by holo-[acyl-carrier protein] synthase: rsmI (ADCFC_17390).
  Propanoyl-CoA <=> Propanoyl phosphate. Propanoyl-CoA + Orthophosphate <=> Propanoyl phosphate + CoA (R00921, EC 2.3.1.8). Catalysed by phosphate acetyltransferase: ADCFC_13430.
  L-Glutamate <=> L-Glutamine. L-Glutamine + H2O <=> L-Glutamate + Ammonia (R00256, EC 3.5.1.2, 6.3.5.5). Catalysed by glutaminase: glnQ_2 (ADCFC_23620); carbamoyl-phosphate synthase large subunit: carB; carbamoyl-phosphate synthase small subunit: carA; phosphoribosylformylglycinamidine synthase subunit PurQ / glutaminase: thiC.
  L-Glutamate <=> D-Glutamate (R00260, EC 5.1.1.3). Catalysed by glutamate racemase: murI (ADCFC_10330).
  (4R)-4-Hydroxy-2-oxoglutarate <=> L-erythro-4-Hydroxyglutamate. L-erythro-4-Hydroxyglutamate + 2-Oxoglutarate <=> (4R)-4-Hydroxy-2-oxoglutarate + L-Glutamate (R05052, EC 2.6.1.1). Catalysed by aspartate aminotransferase: engB.
  Pyridoxine <=> Pyridoxine phosphate. ATP + Pyridoxine <=> ADP + Pyridoxine phosphate (R01909, EC 2.7.1.35). Catalysed by pyridoxine kinase: ADCFC_24200.
  Glycine <=> L-Threonine. L-Threonine <=> Glycine + Acetaldehyde (R00751, EC 4.1.2.48). Catalysed by threonine aldolase: ADCFC_23930.
  Ammonia <=> Hydroxylamine. Ammonia + NAD+ + H2O <=> Hydroxylamine + NADH + H+ (R00143, EC 1.7.99.1). Catalysed by hydroxylamine reductase: arcB_1 (ADCFC_14360).
  Ammonia <=> Carbamoyl phosphate. ATP + Ammonia + HCO3- <=> ADP + Carbamoyl phosphate + H2O (R00150, EC 2.7.2.2). Catalysed by carbamate kinase: arcC-4_1 (ADCFC_06330), arcC (ADCFC_15770), arcC-4_2 (ADCFC_20200), arcC-1 (ADCFC_21410).
  alpha-Aminopropiononitrile <=> Alanine. alpha-Aminopropiononitrile + 2 H2O <=> Alanine + Ammonia (R03542, EC 3.5.5.1). Catalysed by nitrilase: ADCFC_21810.
  gamma-Amino-gamma-cyanobutanoate <=> Glutamate. gamma-Amino-gamma-cyanobutanoate + 2 H2O <=> Glutamate + Ammonia (R01887, EC 3.5.5.1). Catalysed by nitrilase: ADCFC_21810.
  L-Aspartate <=> D-Aspartate (R00491, EC 5.1.1.13). Catalysed by aspartate racemase: ADCFC_09130.
  Acetate <=> Acetyl adenylate. ATP + Acetate <=> Diphosphate + Acetyl adenylate (R00316, EC 6.2.1.1). Catalysed by acetyl-CoA synthetase: ileS, ADCFC_12230.
  Acetyl adenylate <=> Acetyl-CoA. Acetyl adenylate + CoA <=> AMP + Acetyl-CoA (R00236, EC 6.2.1.1). Catalysed by acetyl-CoA synthetase: ileS, ADCFC_12230.
  Acetaldehyde <=> Acetate. Acetaldehyde + NAD+ + H2O <=> Acetate + NADH + H+ (R00710, EC 1.2.1.3). Catalysed by aldehyde dehydrogenase (NAD+): ADCFC_02520.
  L-Cysteate <=> 3-Sulfopyruvate. L-Cysteate + 2-Oxoglutarate <=> 3-Sulfopyruvate + L-Glutamate (R02433, EC 2.6.1.1). Catalysed by aspartate aminotransferase: engB.
  D-Alanine <=> D-Alanyl-D-alanine. ATP + 2 D-Alanine <=> ADP + Orthophosphate + D-Alanyl-D-alanine (R01150, EC 6.3.2.4). Catalysed by D-alanine-D-alanine ligase: gph (ADCFC_01340), ddlA (ADCFC_22610).
  D-Alanine <=> O-D-Alanyl-poly(ribitol phosphate). ATP + D-Alanine + Poly(ribitol phosphate) <=> AMP + Diphosphate + O-D-Alanyl-poly(ribitol phosphate) (R02718, EC 6.1.1.13). Catalysed by D-alanine--poly(phosphoribitol) ligase subunit 1: dltA (ADCFC_16780); D-alanine--poly(phosphoribitol) ligase subunit 2: ADCFC_16760.
  3-Sulfinylpyruvate <=> 3-Sulfino-L-alanine. 3-Sulfino-L-alanine + 2-Oxoglutarate <=> 3-Sulfinylpyruvate + L-Glutamate (R02619, EC 2.6.1.1). Catalysed by aspartate aminotransferase: engB.
  3-Sulfino-L-alanine <=> Sulfur dioxide. 3-Sulfino-L-alanine <=> L-Alanine + Sulfur dioxide (R00863, EC 4.1.1.12). Catalysed by aspartate 4-decarboxylase: ubiE (ADCFC_06340).
  L-Cysteine + [Enzyme]-cysteine <=> [Enzyme]-S-sulfanylcysteine. [Enzyme]-cysteine + L-Cysteine <=> [Enzyme]-S-sulfanylcysteine + L-Alanine (R07460, EC 2.8.1.7). Catalysed by cysteine desulfurase: ADCFC_15050, ADCFC_18570.
  Mercaptopyruvate <=> L-Cysteine. L-Cysteine + 2-Oxoglutarate <=> Mercaptopyruvate + Glutamate (R00896, EC 2.6.1.1). Catalysed by aspartate aminotransferase: engB.
  Oxaloacetate <=> Pyruvate. Oxaloacetate + 2 Sodium cation <=> Pyruvate + CO2 + 2 Sodium cation (R12212, EC 7.2.4.2). Catalysed by oxaloacetate decarboxylase (Na+ extruding) subunit alpha: ADCFC_17740.
  D-Glutamate <=> D-Glutamine. D-Glutamine + H2O <=> D-Glutamate + Ammonia (R01579, EC 3.5.1.2). Catalysed by glutaminase: glnQ_2; phosphoribosylformylglycinamidine synthase subunit PurQ / glutaminase: thiC.
  5'-Methylthioadenosine <=> 5'-S-Methyl-5'-thioinosine. 5'-Methylthioadenosine + H2O <=> 5'-S-Methyl-5'-thioinosine + Ammonia (R09660, EC 3.5.4.31). Catalysed by 5-methylthioadenosine/S-adenosylhomocysteine deaminase: ADCFC_03960.
  2-Methylpropanoyl-CoA <=> 2-Methylprop-2-enoyl-CoA. 2-Methylpropanoyl-CoA + Acceptor <=> 2-Methylprop-2-enoyl-CoA + Reduced acceptor (R02661, EC 1.3.8.1, 1.3.8.7). Catalysed by butyryl-CoA dehydrogenase: ADCFC_13920; acyl-CoA dehydrogenase: miaB.
  (S)-3-Hydroxyisobutyrate <=> (S)-Methylmalonate semialdehyde. (S)-3-Hydroxyisobutyrate + NAD+ <=> (S)-Methylmalonate semialdehyde + NADH + H+ (R05066, EC 1.1.1.31). Catalysed by 3-hydroxyisobutyrate dehydrogenase: ADCFC_10200.
  (S)-Methylmalonate semialdehyde <=> Methylmalonate. (S)-Methylmalonate semialdehyde + NAD+ + H2O <=> Methylmalonate + NADH + H+ (R03869, EC 1.2.1.3). Catalysed by aldehyde dehydrogenase (NAD+): ADCFC_02520.
  2-Phenylacetamide <=> Phenylacetic acid. 2-Phenylacetamide + H2O <=> Phenylacetic acid + Ammonia (R02540, EC 3.5.1.4). Catalysed by amidase: ADCFC_01590, prfB (ADCFC_09690).
  D-Fructose 1,6-bisphosphate <=> 6-Deoxy-5-ketofructose 1-phosphate. Methylglyoxal + D-Fructose 1,6-bisphosphate <=> D-Glyceraldehyde 3-phosphate + 6-Deoxy-5-ketofructose 1-phosphate (R10049, EC 2.2.1.11). Catalysed by fructose-bisphosphate aldolase / 6-deoxy-5-ketofructose 1-phosphate synthase: ADCFC_22570.
  D-Ribulose 5-phosphate <=> D-Ribitol 5-phosphate. D-Ribitol 5-phosphate + NADP+ <=> D-Ribulose 5-phosphate + NADPH + H+ (R01525, EC 1.1.1.405). Catalysed by ribitol-5-phosphate 2-dehydrogenase (NADP+): yqgN (ADCFC_17180).
  GTP <=> Guanosine 3'-diphosphate 5'-triphosphate. ATP + GTP <=> AMP + Guanosine 3'-diphosphate 5'-triphosphate (R00429, EC 2.7.6.5). Catalysed by GTP diphosphokinase / guanosine-3',5'-bis(diphosphate) 3'-diphosphatase: murE (ADCFC_08210); GTP pyrophosphokinase: ADCFC_04520.
  Guanosine 3'-diphosphate 5'-triphosphate <=> Guanosine 3',5'-bis(diphosphate). Guanosine 3'-diphosphate 5'-triphosphate + H2O <=> Guanosine 3',5'-bis(diphosphate) + Orthophosphate (R03409, EC 3.6.1.11, 3.6.1.40). Catalysed by exopolyphosphatase / guanosine-5'-triphosphate,3'-diphosphate pyrophosphatase: ADCFC_19620, ADCFC_20720.
  Guanosine 3',5'-bis(diphosphate) <=> GDP. Guanosine 3',5'-bis(diphosphate) + H2O <=> GDP + Diphosphate (R00336, EC 3.1.7.2). Catalysed by GTP diphosphokinase / guanosine-3',5'-bis(diphosphate) 3'-diphosphatase: murE.
  Guanine <=> GMP. GMP + Diphosphate <=> Guanine + 5-Phospho-alpha-D-ribose 1-diphosphate (R01229, EC 2.4.2.22, 2.4.2.8). Catalysed by hypoxanthine phosphoribosyltransferase: ADCFC_07230; xanthine phosphoribosyltransferase: rplE (ADCFC_07660).
  Xanthine <=> Xanthosine 5'-phosphate. Xanthosine 5'-phosphate + Diphosphate <=> Xanthine + 5-Phospho-alpha-D-ribose 1-diphosphate (R02142, EC 2.4.2.22, 2.4.2.8). Catalysed by hypoxanthine phosphoribosyltransferase: ADCFC_07230; xanthine phosphoribosyltransferase: rplE.
  Xanthosine <=> Xanthine. Xanthosine + Orthophosphate <=> Xanthine + alpha-D-Ribose 1-phosphate (R02297, EC 2.4.2.1). Catalysed by purine-nucleoside phosphorylase: pgsA.
  dGTP <=> Deoxyguanosine. dGTP + H2O <=> Deoxyguanosine + Triphosphate (R01856, EC 3.1.5.1). Catalysed by dGTPase: ADCFC_06410, ADCFC_12100.
  Deoxyguanosine <=> Guanine. Deoxyguanosine + Orthophosphate <=> Guanine + 2-Deoxy-D-ribose 1-phosphate (R01969, EC 2.4.2.1). Catalysed by purine-nucleoside phosphorylase: pgsA.
  GTP <=> dGTP. GTP + Formate <=> dGTP + CO2 + H2O (R11633, EC 1.1.98.6). Catalysed by ribonucleoside-triphosphate reductase (formate): ADCFC_00620.
  Folinic acid <=> 5,10-Methenyltetrahydrofolate. ATP + Folinic acid + H+ <=> ADP + Orthophosphate + 5,10-Methenyltetrahydrofolate (R02301, EC 6.3.3.2). Catalysed by 5-formyltetrahydrofolate cyclo-ligase: ADCFC_18400.
  Tetrahydrofolate <=> 10-Formyltetrahydrofolate. L-Methionyl-tRNA + 10-Formyltetrahydrofolate <=> Tetrahydrofolate + N-Formylmethionyl-tRNA (R03940, EC 2.1.2.9). Catalysed by methionyl-tRNA formyltransferase: ADCFC_12130.
  Tetrahydrofolate <=> 5,10-Methenyltetrahydrofolate. 5'-Phosphoribosylglycinamide + 5,10-Methenyltetrahydrofolate + H2O <=> 5'-Phosphoribosyl-N-formylglycinamide + Tetrahydrofolate (R04326, EC 2.1.2.2). Catalysed by phosphoribosylglycinamide formyltransferase 1: purN.
  L-Methionine <=> Methanethiol. O-Acetyl-L-homoserine + Methanethiol <=> L-Methionine + Acetate (R00651, EC 2.5.1.49). Catalysed by O-acetylhomoserine (thiol)-lyase: ADCFC_22340.

The pathway described above: Metabolic pathways - Adlercreutzia hattorii
KEGG pathway ahat01100
